combined_model (LewisLabUCSD/celegans_reconciliation): TCA cycle, gly,ser,thr metabolism, glyoxylate cycle
Organism: an organism or community that the file does not name
4 reactions and 2 genes.

reaction | equation | compartment | EC | gene rule | PMID
ACONT_m: Aconitate hydratase | Citrate <=> H2O + cis-aconitate | mitochondrion | 4.2.1.3 | aco-2 | 18383023, 17435249, 15790806, 12438312, 14551910, 12529635, 15280428
ACONITATEHYDR_RXN_m | H2O + cis-aconitate <=> Isocitrate | mitochondrion | 4.2.1.3 | aco-2 | 18383023, 17435249, 15790806, 12438312, 14551910, 12529635, 15280428
ACONT_c: Aconitate hydratase | Citrate <=> H2O + cis-aconitate | cytosol | 4.2.1.3 | (aco-2) or (aco-1) | 18383023, 17435249, 15790806, 12438312, 14551910, 12529635, 15280428
ACONITATEHYDR_RXN_c | H2O + cis-aconitate <=> Isocitrate | cytosol | 4.2.1.3 | (aco-2) or (aco-1) | 18383023, 17435249, 15790806, 12438312, 14551910, 12529635, 15280428

Genes: aco-2, aco-1